De Novo Triacylglycerol Biosynthesis TG(14:1(9Z)/18:0/18:1(11Z)) (SMP0073194, PW074210)

Organism: Bos taurus
Category: Metabolic
Propagated by homology from PW021576

Description
A triglyceride (TG, triacylglycerol, TAG, or triacylglyceride) is an ester derived from glycerol and three fatty acids. Triglycerides are the main constituents of body fat in humans and other animals, as well as vegetable fat. They are also present in the blood to enable the bidirectional transference of adipose fat and blood glucose from the liver, and are a major component of human skin oils (Wikipedia). De novo biosynthesis of triglycerides is also known as the phosphatidic acid pathway, and it is mainly associated with the liver and adipose tissue. All membrane-localized enzymes are coloured dark green in the image. First, dihydroxyacetone phosphate (or glycerone phosphate) from glycolysis is used by the cytosolic enzyme glycerol-3-phosphate dehydrogenase [NAD(+)] to synthesize sn-glycerol 3-phosphate. Second, the mitochondrial outer membrane enzyme glycerol-3-phosphate acyltransferase esterifies an acyl-group to the sn-1 position of sn-glycerol 3-phosphate to form 1-acyl-sn-glycerol 3-phosphate (lysophosphatidic acid or LPA). The next three steps are localized to the endoplasmic reticulum membrane. The enzyme 1-acyl-sn-glycerol-3-phosphate acyltransferase converts LPA into phosphatidic acid (1,2-diacyl-sn-glycerol 3-phosphate) by esterifying an acyl-group to the sn-2 position of the glycerol backbone. Next, magnesium-dependent phosphatidate phosphatase catalyzes the conversion of phosphatidic acid into diacylglycerol. Last, the enzyme diacylglycerol O-acyltransferase synthesizes triacylglycerol from diacylglycerol and a fatty acyl-CoA.

Proteins
Glycerol-3-phosphate dehydrogenase [NAD(+)], cytoplasmic (GPD1, Q5EA88); Dihydroxyacetone phosphate acyltransferase (GNPAT, A4IF87); Lipin 1 (LPIN1, E1BPE8); Diacylglycerol O-acyltransferase 1 (DGAT1, Q8MK44); 1-acyl-sn-glycerol-3-phosphate acyltransferase alpha (AGPAT1, Q95JH2)

Metabolites
Coenzyme A; DG(14:1(9Z)/18:0/0:0); Dihydroxyacetone phosphate; Glycerol 3-phosphate; Hydrogen Ion; LPA(14:1(9Z)/0:0); Myristoleoyl-CoA; NAD; NADH; PA(14:1(9Z)/18:0); Phosphate; Stearoyl-CoA; TG(14:1(9Z)/18:0/18:1(11Z)); Water; cis-Vaccenoyl-CoA

Reactions and transport
1. NADH + Dihydroxyacetone phosphate + Hydrogen Ion => NAD + Glycerol 3-phosphate; catalyst: Glycerol-3-phosphate dehydrogenase [NAD(+)], cytoplasmic (GPD1)
2. Myristoleoyl-CoA + Glycerol 3-phosphate => Coenzyme A + LPA(14:1(9Z)/0:0); catalyst: Dihydroxyacetone phosphate acyltransferase (GNPAT)
3. Transport: LPA(14:1(9Z)/0:0) [Mitochondrial Outer Membrane] => LPA(14:1(9Z)/0:0) [Endoplasmic Reticulum Membrane]
4. Stearoyl-CoA + LPA(14:1(9Z)/0:0) => Coenzyme A + PA(14:1(9Z)/18:0); catalyst: 1-acyl-sn-glycerol-3-phosphate acyltransferase alpha (AGPAT1)
5. Water + PA(14:1(9Z)/18:0) => DG(14:1(9Z)/18:0/0:0) + Phosphate; catalyst: Lipin 1 (LPIN1)
6. DG(14:1(9Z)/18:0/0:0) + cis-Vaccenoyl-CoA => Coenzyme A + TG(14:1(9Z)/18:0/18:1(11Z)); catalyst: Diacylglycerol O-acyltransferase 1 (DGAT1)

Linked pathways
Glycolysis via Dihydroxyacetone phosphate

References
PMID 8944226